One subsystem of bin7.fa_assembly.RAST.mdl (vicru93/Community-scale-metabolic-modelling-in-AD), a genome-scale metabolic model of an organism or community that the file does not name: 17 reactions and 7 genes.
The model file names no subsystems; reactions are grouped by the subsystem or pathway that their identifiers have in BiGG, VMH, KEGG or MetaCyc, so a group may be only a fragment of its pathway.

1. 5-aminolevulinate hydro-lyase (adding 5-aminolevulinate and cyclizing; porphobilinogen-forming), EC 4.2.1.24
   2 5-Aminolevulinate => 2 H2O + H+ + Porphobilinogen  (cytosol)
   Genes: bin7.fa_assembly.RAST.CDS.1085_mRNA and bin7.fa_assembly.RAST.CDS.1085

2. porphobilinogen:(4-[2-carboxyethyl]-3-[carboxymethyl]pyrrol-2-yl)methyltransferase (hydrolysing), EC 2.5.1.61, 4.3.1.8
   H2O + 4 Porphobilinogen => Hydroxymethylbilane + 4 NH3  (cytosol)

3. Hydroxymethylbilane hydro-lyase(cyclizing), EC 4.2.1.75
   Hydroxymethylbilane => UroporphyrinogenIII + H2O  (cytosol)

4. S-Adenosyl-L-methionine:uroporphyrin-III C-methyltransferase, EC 2.1.1.107
   2 S-Adenosyl-L-methionine + UroporphyrinogenIII => 2 S-Adenosyl-homocysteine + H+ + Precorrin 2  (cytosol)

5. S-Adenosyl-L-methionine:uroporphyrin-III C-methyltransferase, EC 1.3.1.76
   NAD + Precorrin 2 <=> NADH + 2 H+ + Sirohydrochlorin  (cytosol)
   Genes: bin7.fa_assembly.RAST.CDS.1190

6. S-Adenosyl-L-methionine:uroporphyrin-III C-methyltransferase, EC 4.99.1.4
   2 H+ + Siroheme <=> Sirohydrochlorin + Fe2+  (cytosol)
   Genes: bin7.fa_assembly.RAST.CDS.1190

7. protoheme ferro-lyase (protoporphyrin-forming), EC 4.99.1.1
   Protoporphyrin + Fe2+ => Heme + 2 H+  (cytosol)

8. Uroporphyrinogen-III carboxy-lyase, EC 4.1.1.37
   4 H+ + UroporphyrinogenIII => 4 CO2 + CoproporphyrinogenIII  (cytosol)

9. coproporphyrinogen-III:S-adenosyl-L-methionine oxidoreductase(decarboxylating), EC 1.3.98.3, 1.3.99.22
   CoproporphyrinogenIII + 2 S-Adenosyl-L-methionine => 2 CO2 + 2 L-Methionine + ProtoporphyrinogenIX + 2 5'-Deoxyadenosine  (cytosol)

10. (S)-4-Amino-5-oxopentanoate 4,5-aminomutase, EC 5.4.3.8
   5-Aminolevulinate <=> L-Glutamate1-semialdehyde  (cytosol)
   Genes: bin7.fa_assembly.RAST.CDS.1422_mRNA and bin7.fa_assembly.RAST.CDS.1422

11. cobyrinate:L-glutamine amido-ligase (ADP-forming), EC 6.3.5.11
   2 H2O + 2 ATP + 2 L-Glutamine + Cobyrinate => 2 ADP + 2 Phosphate + 2 L-Glutamate + 2 H+ + Cob(II)yrinate diamide  (cytosol)
   Genes: bin7.fa_assembly.RAST.CDS.127_mRNA and bin7.fa_assembly.RAST.CDS.127

12. ATP:cobinamide Cobeta-adenosyltransferase, EC 2.5.1.17
   ATP + H+ + Cobinamide => Triphosphate + Adenosyl cobinamide  (cytosol)

13. rxn04413, EC 2.7.1.156
   Adenosyl cobinamide + GTP => GDP + H+ + Adenosyl cobinamide phosphate  (cytosol)

14. Adenosyl cobinamide phosphate guanyltransferase, EC 2.7.7.62
   Adenosyl cobinamide phosphate + GTP => Adenosylcobinamide-GDP + PPi + H+  (cytosol)

15. Adenosylcobalamin 5'-phosphate synthase, EC 2.7.8.26
   alpha-Ribazole + Adenosylcobinamide-GDP => H+ + GMP + Calomide  (cytosol)

16. Nicotinate-nucleotide:dimethylbenzimidazole phospho-D-ribosyltransferase, EC 2.4.2.21
   Nicotinate ribonucleotide + Dimethylbenzimidazole => H+ + Niacin + alpha-Ribazole 5'-phosphate  (cytosol)

17. alpha-ribazole 5-phosphate phosphatase, EC 3.1.3.73
   alpha-Ribazole 5'-phosphate + H2O => alpha-Ribazole + Phosphate  (cytosol)

Subsystem: Porphyrin and chlorophyll metabolism